One subsystem of EMBL GEMs Clostridium stercorarium subsp stercorarium DSM 8532, a genome-scale metabolic model of Clostridium stercorarium subsp stercorarium DSM 8532: 3 reactions and 4 genes.
The model file names no subsystems; reactions are grouped by the subsystem or pathway that their identifiers have in BiGG, VMH, KEGG or MetaCyc, so a group may be only a fragment of its pathway.

reaction | equation | compartment | EC | gene rule | PMID
Alcohol dehydrogenase  glycerol  NADP | D-Glyceraldehyde + H+ + NADPH => Glycerol + NADP+ | cytosol | 1.1.1.72 | WP_015357828.1 or WP_015358704.1 or WP_015359866.1 | -
Dihydroxyacetone kinase | ATP + Dihydroxyacetone => ADP + Dihydroxyacetone phosphate + H+ | cytosol | 2.7.1.29 | - | -
D-Glyceraldehyde dehydrogenase | D-Glyceraldehyde + H2O + NAD+ => (R)-Glycerate + 2 H+ + NADH | cytosol | 1.2.1.3 | WP_015359816.1 | -

Genes: WP_015357828.1, WP_015358704.1, WP_015359866.1, WP_015359816.1

Subsystem: Glycerolipid metabolism